Cardiolipin Biosynthesis CL(20:2(11Z,14Z)/16:1(9Z)/18:0/14:0) (SMP0220848)

Organism: Homo sapiens
Category: Metabolite Pathway / Metabolic

Description:
Cardiolipin (CL) is an important component of the inner mitochondrial membrane where it constitutes about 20% of the total lipid composition. It is essential for the optimal function of numerous enzymes that are involved in mitochondrial energy metabolism (Wikipedia). Cardiolipin biosynthesis occurs mainly in the mitochondria, but there also exists an alternative synthesis route for CDP-diacylglycerol that takes place in the endoplasmic reticulum. This second route may supplement this pathway. All membrane-localized enzymes are coloured dark green in the image. First, dihydroxyacetone phosphate (or glycerone phosphate) from glycolysis is used by the cytosolic enzyme glycerol-3-phosphate dehydrogenase [NAD(+)] to synthesize sn-glycerol 3-phosphate. Second, the mitochondrial outer membrane enzyme glycerol-3-phosphate acyltransferase esterifies an acyl-group to the sn-1 position of sn-glycerol 3-phosphate to form 1-acyl-sn-glycerol 3-phosphate (lysophosphatidic acid or LPA). Third, the enzyme 1-acyl-sn-glycerol-3-phosphate acyltransferase converts LPA into phosphatidic acid (PA or 1,2-diacyl-sn-glycerol 3-phosphate) by esterifying an acyl-group to the sn-2 position of the glycerol backbone. PA is then transferred to the inner mitochondrial membrane to continue cardiolipin synthesis. Fourth, magnesium-dependent phosphatidate cytidylyltransferase catalyzes the conversion of PA into CDP-diacylglycerol. Fifth, CDP-diacylglycerol--glycerol-3-phosphate 3-phosphatidyltransferase synthesizes phosphatidylglycerophosphate (PGP). Sixth, phosphatidylglycerophosphatase and protein-tyrosine phosphatase dephosphorylates PGP to form phosphatidylglycerol (PG). Last, cardiolipin synthase catalyzes the synthesis of cardiolipin by transferring a phosphatidyl group from a second CDP-diacylglycerol to PG. It requires a divalent metal cation cofactor.

References:
PMID 16678169, PMID 21173190, PMID 22409430, PMID 16460752, PMID 24549054, PMID 7772607, PMID 14702039, PMID 17974005